One subsystem of Burkholderia.gladioli_7_model (LanCong07/maize), a genome-scale metabolic model of Burkholderia gladioli: 12 reactions and 4 genes.
The model file names no subsystems; reactions are grouped by the subsystem or pathway that their identifiers have in BiGG, VMH, KEGG or MetaCyc, so a group may be only a fragment of its pathway.

1. Hydrogen sulfide oxidation
   Hydrogen sulfide + 2 O2 -> 2 H+ + Sulfate  (cytosol)
   Genes: none (spontaneous)

2. Potassium ABC transporter (periplasm), EC 3.6.3.10, 3.6.3.12
   ATP [cytosol] + H2O [cytosol] + Potassium [periplasm] -> ADP [cytosol] + H+ [cytosol] + Potassium [cytosol] + Phosphate [cytosol]
   Genes: bin2_fa_75

3. Sodium proton antiporter (H:NA is 1.5) (periplasm)
   3 H+ [periplasm] + 2 Sodium [cytosol] -> 3 H+ [cytosol] + 2 Sodium [periplasm]

4. Phosphate reversible transport via symport (periplasm)
   H+ [periplasm] + Phosphate [periplasm] -> H+ [cytosol] + Phosphate [cytosol]
   Genes: bin2_fa_23

5. Selenate reductase
   Menaquinol 8 + Selenate -> H2O + Menaquinone 8 + Selenite  (cytosol)
   Genes: bin2_fa_5

6. Staphyloferrin A synthase
   2 ATP + 2 Citrate + 3 H+ + Ornithine -> 2 AMP + 2 Diphosphate + Staphyloferrin A  (cytosol)

7. Magnesium (Mg+2) transport in/out via proton antiport (periplasm)
   2 H+ [periplasm] + Magnesium [cytosol] -> 2 H+ [cytosol] + Magnesium [periplasm]

8. Magnesium (Mg+2) ABC transporter (ubtake, periplasm), EC 3.6.3.2
   ATP [cytosol] + H2O [cytosol] + Magnesium [periplasm] -> ADP [cytosol] + H+ [cytosol] + Magnesium [cytosol] + Phosphate [cytosol]
   Genes: bin2_fa_32

9. Nickle (Ni+2) transport out via proton antiport (periplasm)
   H+ [periplasm] + Nickel [cytosol] -> H+ [cytosol] + Nickel [periplasm]

10. Nickel transport via ABC system (uptake, periplasm), EC 3.6.3.24
   ATP [cytosol] + H2O [cytosol] + Nickel [periplasm] -> ADP [cytosol] + H+ [cytosol] + Nickel [cytosol] + Phosphate [cytosol]
   Genes: bin2_fa_32

Boundary reactions, extracellular space, both ways: Selenite; Selenate.

Subsystem: Inorganic Ion Transport and Metabolism